Glutathione metabolism in an organism or community that the file does not name
Subsystem of Pasteurella_0 (cgj-tang/MAMBO_MCMC_run), a genome-scale metabolic model of an organism or community that the file does not name. It holds 4 reactions and 7 genes.
The model file names no subsystems; reactions are grouped by the subsystem or pathway that their identifiers have in BiGG, VMH, KEGG or MetaCyc, so a group may be only a fragment of its pathway.

1. membrane alanyl aminopeptidase, EC 3.4.11.1, 3.4.11.2, 3.4.11.23
   H2O + Cys-Gly ⇌ Glycine + L-Cysteine  (cytosol_0)
   Genes: (kb|g.2884.peg.1181) or (kb|g.2884.peg.602) or (kb|g.2884.peg.1967) or (kb|g.2884.peg.372) or (kb|g.2884.peg.1244)

2. gamma-L-Glutamyl-L-cysteine:glycine ligase (ADP-forming), EC 6.3.2.3
   ATP + Glycine + gamma-Glutamylcysteine → ADP + Phosphate + GSH + H+  (cytosol_0)
   Genes: kb|g.2884.peg.1899

3. glutathione:NADP+ oxidoreductase, EC 1.6.4.2, 1.8.1.7
   NADP + 2 GSH ⇌ NADPH + H+ + Oxidized glutathione  (cytosol_0)
   Genes: kb|g.2884.peg.427

4. L-Glutamate:L-cysteine gamma-ligase (ADP-forming), EC 6.3.2.2
   ATP + L-Glutamate + L-Cysteine → ADP + Phosphate + H+ + gamma-Glutamylcysteine  (cytosol_0)
   Genes: kb|g.2884.peg.1899